Lactobacillus oryzae JCM 18671 (Tjmoutinho/Lactobacillus): Naphthalene degradation
Organism: Secundilactobacillus oryzae JCM 18671
7 reactions and 6 genes.
The model file names no subsystems; reactions are grouped by the subsystem or pathway that their identifiers have in BiGG, VMH, KEGG or MetaCyc, so a group may be only a fragment of its pathway.

1. rxn04723 (rxn04723_c), EC 1.2.1.-
   H2O + NAD + 3-Methylsalicylaldehyde <-> NADH + 2 H+ + 3-Methylsalicylate  (cytosol)
   Genes: 1291743_._3_._peg_._1093

2. (2-naphthyl)methanol:NAD+ oxidoreductase (rxn04736_c), EC 1.1.1.1
   NAD + (2-Naphthyl)methanol <-> NADH + H+ + 2-Naphthaldehyde  (cytosol)
   Genes: 1291743_._3_._peg_._1436 or 1291743_._3_._peg_._1769 or 1291743_._3_._peg_._627 or 1291743_._3_._peg_._628 or 1291743_._3_._peg_._72

3. rxn04737 (rxn04737_c), EC 1.2.1.-
   H2O + NAD + 2-Naphthaldehyde <-> NADH + 2 H+ + 2-Naphthoic acid  (cytosol)
   Genes: 1291743_._3_._peg_._1093

4. salicylaldehyde:NAD+ oxidoreductase (rxn02107_c), EC 1.2.1.-, 1.2.1.65
   H2O + NAD + Salicylaldehyde <-> NADH + 2 H+ + SALC  (cytosol)
   Genes: 1291743_._3_._peg_._1093

5. 1-hydroxymethylnaphthalene:NAD+ oxidoreductase (rxn04726_c), EC 1.1.1.1
   NAD + 1-Naphthalenemethanol <-> NADH + H+ + 1-Naphthaldehyde  (cytosol)
   Genes: 1291743_._3_._peg_._1436 or 1291743_._3_._peg_._1769 or 1291743_._3_._peg_._627 or 1291743_._3_._peg_._628 or 1291743_._3_._peg_._72

6. rxn04727 (rxn04727_c), EC 1.2.1.-
   H2O + NAD + 1-Naphthaldehyde <-> NADH + 2 H+ + 1-Naphthoic acid  (cytosol)
   Genes: 1291743_._3_._peg_._1093

7. rxn04744 (rxn04744_c), EC 1.2.1.-
   H2O + NAD + 4-Hydroxymethylsalicylaldehyde <-> NADH + 2 H+ + 4-Hydroxymethylsalicylate  (cytosol)
   Genes: 1291743_._3_._peg_._1093